ABC transporters - Aeromonas hydrophila YL17
KEGG pathway ahd02010
Organism: Aeromonas hydrophila YL17 (Prokaryotes > Bacteria > other Gammaproteobacteria > Aeromonas)
The steps and any description are KEGG's general ones. This genome's genes are matched to them by orthology.
Class: Environmental Information Processing > Membrane transport

## Interactions and regulation (reference wiring, genes placed by orthology)
Key: -> activation, -| inhibition, => induced expression, =| repressed expression, --- binding, -+- dissociation, ..> indirect effect, -/- lost interaction, ... state change.
Sulfate/Thiosulfate is linked to the complex of AI20_16300 [cysA] + AI20_16305 [cysW] + AI20_16310 [cysU] (relation type not given)
Orthophosphate is linked to the complex of AI20_05295 [pstB] + AI20_05290 [pstA] + AI20_05285 [pstC] + AI20_12965 [pstS] (relation type not given)
Tungstate is linked to the complex of AI20_04005 [tupC] + AI20_04010 [tupB] + AI20_04015 [tupA] (relation type not given)
Orthophosphoric monoester is linked to the complex of AI20_19975 [phnC] + AI20_19970 [phnE] + AI20_19980 [phnD] (relation type not given)
Capsular polysaccharide is linked to AI20_10610 [kpsE] (relation type not given)
Taurine is linked to the complex of tauB + AI20_04735 [tauC] + tauA (relation type not given)
L-Arginine is linked to the complex of AI20_16060 [artP] + AI20_16050 [artQ] + artM + AI20_16055 [artI] (relation type not given)
Spermidine/Putrescine is linked to AI20_00100 [potD] (relation type not given)
Thiamine is linked to the complex of AI20_14875 [thiQ] + thiP + tbpA (relation type not given)
Fe3+ is linked to the complex of AI20_16075 [afuC]/AI20_09490 [afuC] + AI20_16080 [afuB]/AI20_09495 [afuB] + AI20_16085 [afuA]/AI20_09485 [afuA] (relation type not given)
Molybdate is linked to the complex of AI20_11180 [modC] + AI20_11185 [modB] + AI20_11190 [modA] (relation type not given)
L-Amino acid is linked to the complex of AI20_12900 [aapP] + AI20_12905 [aapM] + AI20_12910 [aapQ] + AI20_12915 [aapJ] (relation type not given)
Lipoprotein is linked to the complex of AI20_07260 [lolD] + AI20_07255 [lolC_E_F]/AI20_07265 [lolC_E_F] (relation type not given)
Putrescine is linked to the complex of AI20_20355 [potI] + AI20_20345 [potG] + AI20_20335 [potF]/AI20_20340 [potF] + AI20_20350 [potH] (relation type not given)
L-Arginine/L-Ornithine is linked to the complex of AI20_10670 [aotP] + AI20_10660 [aotQ] + AI20_10655 [aotM] + AI20_10665 [aotJ] (relation type not given)
S-Methyl-L-cysteine is linked to the complex of AI20_19350 [yxeO] + AI20_19355 [yxeN] + AI20_19360 [yxeM] (relation type not given)
Lipopolysaccharide is linked to the complex of AI20_21470 [lptB] + AI20_00865 [lptG] + AI20_00855 [lptF] (relation type not given)
Heme is linked to the complex of AI20_12170 [ccmA] + AI20_12165 [ccmB] + AI20_12160 [ccmC] (relation type not given)
Maltose/Maltodextrin is linked to the complex of AI20_10740 [malK] + malG + malF + malE (relation type not given)
Betaine/Choline/L-Proline is linked to the complex of AI20_02460 [proV] + AI20_02465 [proW] + proX (relation type not given)
Galactose oligosaccharide/Cyclomaltodextrin/Maltodextrin is linked to AI20_10740 [malK] (relation type not given)
L-Valine/L-Leucine/L-Isoleucine is linked to the complex of livF + livG + livM + AI20_18965 [livH] + AI20_18960 [livK] (relation type not given)
Melibiose/Raffinose/Isomaltotriose is linked to AI20_21335 [msmE] (relation type not given)
Mannitol/D-Sorbitol is linked to AI20_10740 [malK] (relation type not given)
D-Methionine is linked to the complex of metN + AI20_14685 [metI] + metQ/AI20_06030 [metQ] (relation type not given)
Oligopeptide is linked to the complex of AI20_06410 [oppF] + oppD + AI20_06400 [oppC] + oppB + AI20_06390 [oppA] group (AI20_06390 [oppA], AI20_07235 [oppA], AI20_01075 [oppA], AI20_05095 [oppA]) (relation type not given)
alpha,alpha-Trehalose/Maltose is linked to AI20_10740 [malK] (relation type not given)
Phospholipid is linked to the complex of AI20_21445 [mlaF] + AI20_21440 [mlaE] + AI20_21430 [mlaC] + AI20_21435 [mlaD] + AI20_21425 [mlaB] (relation type not given)
Vitamin B12 is linked to the complex of AI20_05770 [btuD] + AI20_05765 [btuC] + AI20_10515 [btuF] (relation type not given)
Coelichelin/Fe-enterobactin is linked to the complex of AI20_07050 [fagD] + AI20_07070 [fepD] + AI20_07060 [fepC] + AI20_07065 [fepG] (relation type not given)
Fe(III)hydroxamate is linked to the complex of AI20_19320 [fhuD] + AI20_19325 [fhuB] + AI20_19315 [fhuC] (relation type not given)
D-Glucose/D-Mannose is linked to AI20_18830 [gtsA] (relation type not given)
Adenosine/Inosine/Uridine is linked to the complex of AI20_18400 [bmpA] + AI20_18420 [nupC] + AI20_18405 [nupA] + AI20_18415 [nupB] (relation type not given)
Zinc cation is linked to the complex of znuC + AI20_00565 [znuB] + AI20_00575 [znuA] (relation type not given)
Methyl beta-D-galactoside is linked to the complex of AI20_20535 [mglA] + mglC + AI20_20530 [mglB] (relation type not given)
AI-2/D-Ribose/D-Xylose is linked to the complex of AI20_08570 [rbsA] + rbsC + AI20_08580 [rbsB] (relation type not given)

## Genes
AI20_16320: sulfate transporter subunit [K23163]
AI20_16310: sulfate transporter [K02046]
AI20_16305: sulfate ABC transporter permease [K02047]
AI20_16300: sulfate ABC transporter ATP-binding protein [K02045; EC 7.3.2.3]
AI20_04015: tungsten ABC transporter substrate-binding protein [K05772]
AI20_04010: ABC transporter permease [K05773]
AI20_04005: ABC transporter ATP-binding protein [K06857; EC 7.3.2.6]
tauA (AI20_04745): taurine ABC transporter substrate-binding protein [K15551]
AI20_04735: taurine transporter subunit [K15552]
tauB (AI20_04740): taurine transporter ATP-binding subunit [K10831; EC 7.6.2.7]
AI20_11190: molybdate ABC transporter substrate-binding protein [K02020]
AI20_11185: molybdenum ABC transporter permease [K02018]
AI20_11180: molybdenum ABC transporter ATP-binding protein [K02017; EC 7.3.2.5]
AI20_16085: iron ABC transporter substrate-binding protein [K02012]
AI20_09485: phosphonate ABC transporter substrate-binding protein [K02012]
AI20_16080: iron ABC transporter permease [K02011]
AI20_09495: phosphonate ABC transporter permease [K02011]
AI20_16075: ABC transporter [K02010; EC 7.2.2.7]
AI20_09490: phosphonate ABC transporter ATP-binding protein [K02010; EC 7.2.2.7]
tbpA (AI20_14865): thiamine ABC transporter substrate-binding protein [K02064]
thiP (AI20_14870): thiamine ABC transporter permease [K02063]
AI20_14875: thiamine ABC transporter ATP-binding protein [K02062; EC 7.6.2.15]
AI20_00100: spermidine/putrescine ABC transporter substrate-binding protein [K11069]
AI20_20335: spermidine/putrescine ABC transporter substrate-binding protein [K11073]
AI20_20340: spermidine/putrescine ABC transporter substrate-binding protein [K11073]
AI20_20355: spermidine/putrescine ABC transporter permease [K11074]
AI20_20350: spermidine/putrescine ABC transporter permease [K11075]
AI20_20345: transporter [K11076; EC 7.6.2.16]
proX (AI20_02470): glycine/betaine ABC transporter substrate-binding protein [K02002]
AI20_02465: glycine/betaine ABC transporter permease [K02001]
AI20_02460: glycine betaine/L-proline ABC transporter ATP-binding protein [K02000; EC 7.6.2.9]
malE (AI20_10755): maltose ABC transporter substrate-binding protein MalE [K10108]
malF (AI20_10750): maltose transporter [K10109]
malG (AI20_10745): maltose transporter permease [K10110]
AI20_10740: ABC transporter [K10111; EC 7.5.2.-]
AI20_21335: sugar ABC transporter substrate-binding protein [K10117]
AI20_21430: toluene tolerance protein [K07323]
AI20_21435: outer membrane lipid asymmetry maintenance protein MlaD [K02067]
AI20_21440: ABC transporter permease [K02066]
AI20_21425: anti-anti-sigma factor [K07122]
AI20_21445: ABC transporter ATP-binding protein [K02065]
AI20_18400: hypothetical protein [K07335]
AI20_18415: sugar ABC transporter permease [K23535]
AI20_18420: sugar ABC transporter permease [K23536]
AI20_18405: heme ABC transporter ATP-binding protein [K23537]
AI20_18830: sugar ABC transporter substrate-binding protein [K17315]
AI20_08580: D-ribose ABC transporter substrate-binding protein [K10439]
rbsC (AI20_08575): ribose ABC transporter permease [K10440]
AI20_08570: sugar ABC transporter ATP-binding protein [K10441; EC 7.5.2.7]
AI20_08565: D-ribose pyranase [K06726; EC 5.4.99.62]
AI20_20530: sugar ABC transporter substrate-binding protein [K10540]
mglC (AI20_20540): beta-methylgalactoside transporter permease [K10541]
AI20_20535: sugar ABC transporter ATP-binding protein [K10542; EC 7.5.2.11]
AI20_12965: phosphate-binding protein [K02040]
AI20_05285: phosphate ABC transporter permease [K02037]
AI20_05290: phosphate ABC transporter permease [K02038]
AI20_05295: phosphate ABC transporter ATP-binding protein [K02036; EC 7.3.2.1]
AI20_19980: phosphonate ABC transporter substrate-binding protein [K02044]
AI20_19970: phosphonate ABC transporter permease [K02042]
AI20_19975: phosphonate ABC transporter [K02041; EC 7.3.2.2]
AI20_16055: arginine ABC transporter substrate-binding protein [K09997]
artM (AI20_16045): arginine transporter permease subunit ArtM [K09998]
AI20_16050: ABC transporter [K09999]
AI20_16060: arginine ABC transporter ATP-binding protein [K10000; EC 7.4.2.1]
AI20_12915: amino acid ABC transporter substrate-binding protein [K09969]
AI20_12910: amino acid ABC transporter permease [K09970]
AI20_12905: amino acid ABC transporter permease [K09971]
AI20_12900: ABC transporter ATP-binding protein [K09972; EC 7.4.2.1]
AI20_19360: amino acid ABC transporter substrate-binding protein [K16961]
AI20_19355: ABC transporter permease [K16962]
AI20_19350: amino acid ABC transporter ATP-binding protein [K16963]
AI20_10665: nickel transporter [K10022]
AI20_10655: amino acid ABC transporter permease [K10023]
AI20_10660: ABC transporter [K10024]
AI20_10670: amino acid transporter [K10025; EC 7.4.2.1]
AI20_18960: leucine ABC transporter subunit substrate-binding protein LivK [K01999]
AI20_18965: branched-chain amino acid transporter permease subunit LivH [K01997]
livM (AI20_18970): branched-chain amino acid ABC transporter permease [K01998]
livG (AI20_18980): ABC transporter ATP-binding protein [K01995]
livF (AI20_18985): ABC transporter ATP-binding protein [K01996]
metQ (AI20_14690): DL-methionine transporter substrate-binding subunit [K02073]
AI20_06030: hypothetical protein [K02073]
AI20_14685: methionine ABC transporter permease [K02072]
metN (AI20_14680): DL-methionine transporter ATP-binding subunit [K02071]
AI20_06390: peptide ABC transporter substrate-binding protein [K15580]
AI20_07235: peptide ABC transporter substrate-binding protein [K15580]
AI20_01075: peptide ABC transporter substrate-binding protein [K15580]
AI20_05095: peptide ABC transporter substrate-binding protein [K15580]
oppB (AI20_06395): oligopeptide transporter permease [K15581]
AI20_06400: peptide ABC transporter permease [K15582]
oppD (AI20_06405): oligopeptide transporter ATP-binding component [K15583]
AI20_06410: peptide ABC transporter ATP-binding protein [K10823]
AI20_09750: peptide ABC transporter substrate-binding protein [K19226]
AI20_09755: peptide ABC transporter permease [K19227]
AI20_09760: peptide ABC transporter permease [K19228]
AI20_09765: peptide ABC transporter ATP-binding protein [K19229]
AI20_09770: peptide ABC transporter ATP-binding protein [K19230]
AI20_05045: peptide ABC transporter substrate-binding protein [K13893]
AI20_02215: peptide ABC transporter substrate-binding protein [K13893]
AI20_02205: hypothetical protein [K13894]
AI20_02210: peptide ABC transporter permease [K13895]
AI20_07050: ABC transporter substrate-binding protein [K25286]
AI20_07070: permease [K23186]
AI20_07065: permease [K23187]
AI20_07060: iron-siderophore ABC transporter ATP-binding protein [K23188; EC 7.2.2.17, 7.2.2.-]
AI20_19320: ABC transporter substrate-binding protein [K23227]
AI20_19325: iron ABC transporter [K23228]
AI20_19315: iron-hydroxamate transporter ATP-binding subunit [K10829; EC 7.2.2.16]
AI20_10515: cobalamin-binding protein [K06858]
AI20_05765: Vitamin B12 import system permease BtuC [K06073]
AI20_05770: cobalamin ABC transporter ATP-binding protein [K06074; EC 7.6.2.8]
AI20_00575: zinc ABC transporter substrate-binding protein [K09815]
AI20_00565: hypothetical protein [K09816]
znuC (AI20_00570): Mn2+/Zn2+ABC transporter ATP-binding protein [K09817; EC 7.2.2.20]
AI20_10610: sugar transporter [K10107]
AI20_07255: transporter [K09808]
AI20_07265: outer membrane-specific lipoprotein transporter subunit LolE [K09808]
AI20_07260: ABC transporter [K09810; EC 7.6.2.-]
AI20_12155: transcriptional regulator [K02196]
AI20_12160: heme ABC transporter permease [K02195]
AI20_12165: heme ABC transporter permease [K02194]
AI20_12170: heme ABC transporter ATP-binding protein CcmA [K02193; EC 7.6.2.5]
AI20_00855: LPS export ABC transporter permease LptF [K07091]
AI20_00865: LPS export ABC transporter permease LptG [K11720]
AI20_21470: LPS export ABC transporter ATP-binding protein [K06861; EC 7.5.2.5]
AI20_17580: cell division protein FtsX [K09811]
AI20_17585: cell division ATP-binding protein FtsE [K09812]
AI20_19880: ABC transporter ATP-binding protein [K14698; EC 7.-.-.-]
AI20_19875: ABC transporter ATP-binding protein [K14699; EC 7.-.-.-]
AI20_05475: lipid A export permease/ATP-binding protein MsbA [K11085; EC 7.5.2.6]
AI20_09125: multidrug ABC transporter ATP-binding protein [K18889]
AI20_09120: multidrug ABC transporter ATP-binding protein [K18890]
AI20_01990: ABC transporter ATP-binding protein [K05674]
AI20_05920: ABC transporter [K12541]
AI20_04250: cysteine/glutathione ABC transporter ATP-binding protein/permease CydC [K16012]
AI20_04255: cysteine/glutathione ABC transporter permease/ATP-binding protein CydD [K16013]
AI20_15445: macrolide transporter [K05685; EC 7.6.2.-]
AI20_04470: macrolide transporter [K05685; EC 7.6.2.-]
AI20_19310: multidrug transporter membrane component/ATP-binding component [K06159]
